A KEGG organism pathway
Organism: Streptomyces sp. HU2014 (Prokaryotes > Bacteria > Actinomycetota > Streptomyces)
Projected from a reference pathway through KEGG orthologs, so not all of it need apply to this organism.
Only part of this genome's gene assignments is listed here.

## Reactions
* L-Tyrosine => L-Tyrosyl-tRNA(Tyr). ATP + L-Tyrosine + tRNA(Tyr) <=> AMP + Diphosphate + L-Tyrosyl-tRNA(Tyr) (R02918, EC 6.1.1.1). Catalysed by tyrosyl-tRNA synthetase: tyrS (M1P56_07755).
* L-Asparaginyl-tRNA(Asn) => L-Aspartyl-tRNA(Asn). L-Asparaginyl-tRNA(Asn) + L-Glutamate + Orthophosphate + ADP <=> L-Aspartyl-tRNA(Asn) + L-Glutamine + ATP + H2O (R04212, EC 6.3.5.6). Catalysed by aspartyl-tRNA(Asn)/glutamyl-tRNA(Gln) amidotransferase subunit B: gatB (M1P56_27080); aspartyl-tRNA(Asn)/glutamyl-tRNA(Gln) amidotransferase subunit C: gatC (M1P56_27095).
* L-Cysteine => L-Cysteinyl-tRNA(Cys). ATP + L-Cysteine + tRNA(Cys) <=> AMP + Diphosphate + L-Cysteinyl-tRNA(Cys) (R03650, EC 6.1.1.16). Catalysed by cysteinyl-tRNA synthetase: cysS (M1P56_31190).
* Glutaminyl-tRNA => L-Glutamyl-tRNA(Gln). Glutaminyl-tRNA + L-Glutamate + Orthophosphate + ADP <=> L-Glutamyl-tRNA(Gln) + L-Glutamine + ATP + H2O (R03905, EC 6.3.5.7). Catalysed by aspartyl-tRNA(Asn)/glutamyl-tRNA(Gln) amidotransferase subunit B: gatB; aspartyl-tRNA(Asn)/glutamyl-tRNA(Gln) amidotransferase subunit C: gatC.
* L-Histidine => L-Histidyl-tRNA(His). ATP + L-Histidine + tRNA(His) <=> AMP + Diphosphate + L-Histidyl-tRNA(His) (R03655, EC 6.1.1.21). Catalysed by histidyl-tRNA synthetase: hisS (M1P56_09435).
* L-Isoleucine => L-Isoleucyl-tRNA(Ile). ATP + L-Isoleucine + tRNA(Ile) <=> AMP + Diphosphate + L-Isoleucyl-tRNA(Ile) (R03656, EC 6.1.1.5). Catalysed by isoleucyl-tRNA synthetase: ileS (M1P56_06770).
* L-Lysine => L-Lysyl-tRNA. ATP + L-Lysine + tRNA(Lys) <=> AMP + Diphosphate + L-Lysyl-tRNA (R03658, EC 6.1.1.6). Catalysed by lysyl-tRNA synthetase, class I: lysS (M1P56_00495); lysyl-tRNA synthetase, class II: M1P56_31995.
* L-Phenylalanine => L-Phenylalanyl-tRNA(Phe). ATP + L-Phenylalanine + tRNA(Phe) <=> AMP + Diphosphate + L-Phenylalanyl-tRNA(Phe) (R03660, EC 6.1.1.20). Catalysed by phenylalanyl-tRNA synthetase alpha chain: pheS (M1P56_08930); phenylalanyl-tRNA synthetase beta chain: pheT (M1P56_08935).
* L-Serine => L-Seryl-tRNA(Ser). ATP + L-Serine + tRNA(Ser) <=> AMP + Diphosphate + L-Seryl-tRNA(Ser) (R03662, EC 6.1.1.11). Catalysed by seryl-tRNA synthetase: serS (M1P56_33500).
* L-Threonine => L-Threonyl-tRNA(Thr). ATP + L-Threonine + tRNA(Thr) <=> AMP + Diphosphate + L-Threonyl-tRNA(Thr) (R03663, EC 6.1.1.3). Catalysed by threonyl-tRNA synthetase: thrS (M1P56_09315), thrS (M1P56_30425).
* L-Tryptophan => L-Tryptophanyl-tRNA(Trp). ATP + L-Tryptophan + tRNA(Trp) <=> AMP + Diphosphate + L-Tryptophanyl-tRNA(Trp) (R03664, EC 6.1.1.2). Catalysed by tryptophanyl-tRNA synthetase: trpS (M1P56_00385), trpS (M1P56_30150).
* L-Aspartate => L-Aspartyl-tRNA(Asp). tRNA(Asp) + L-Aspartate + ATP <=> L-Aspartyl-tRNA(Asp) + Diphosphate + AMP (R05577, EC 6.1.1.12). Catalysed by aspartyl-tRNA synthetase: aspS (M1P56_34410).
* L-Glutamate => L-Glutamyl-tRNA(Glu). tRNA(Glu) + L-Glutamate + ATP <=> L-Glutamyl-tRNA(Glu) + Diphosphate + AMP (R05578, EC 6.1.1.17). Catalysed by glutamyl-tRNA synthetase: gltX (M1P56_26820).
* L-Serine => L-Seryl-tRNA(Sec). ATP + L-Serine + tRNA(Sec) <=> AMP + Diphosphate + L-Seryl-tRNA(Sec) (R08218, EC 6.1.1.11). Catalysed by seryl-tRNA synthetase: serS.

Name of this pathway: Aminoacyl-tRNA biosynthesis - Streptomyces sp. HU2014
KEGG pathway sthu00970
Class: Genetic Information Processing > Translation
